One subsystem of AGORA2 Campylobacter coli LMG 23341, a genome-scale metabolic model of Campylobacter coli LMG 23341, version 2.01: 7 reactions and 5 genes.

reaction | equation | compartment | EC | gene rule | PMID
(5-L-Glutamyl)-L-amino-acid 5-glutamyltransferase (cyclizing) | L-gamma-Glutamyl-L-amino acid <-> 5-oxoprolinate + L-2-Amino acid | cytosol | - | WP_002830947.1 | -
Alanyl Aminopeptidase (Cys-Gly) | L-cysteinylglycine + H2O -> L-cysteine + Glycine | cytosol | 3.4.11.1, 3.4.11.2, 3.4.11.23, 3.4.13.-, 3.4.13.18 | CCO77_RS06725 or CCO77_RS03020 or CCO77_RS02955 | -
Gamma-Glutamylcysteine Synthetase | ATP + L-cysteine + L-glutamate -> ADP + gamma-L-Glutamyl-L-cysteine + H+ + phosphate | cytosol | 6.3.2.2 | - | -
Glutathione Synthetase | ATP + gamma-L-Glutamyl-L-cysteine + Glycine -> ADP + Reduced glutathione + H+ + phosphate | cytosol | 6.3.2.3 | - | -
(5-L-Glutamyl)-L-Amino-Acid 5-Glutamyltransferase (Cyclizing) | gamma-L-Glutamyl-L-cysteine -> 5-oxoprolinate + L-cysteine | cytosol | 2.3.2.4 | WP_002830947.1 | -
Gamma-glutamyltransferase | L-cysteinylglycine + L-glutamate -> Reduced glutathione + H2O | cytosol | 2.3.2.2 | - | -
trypanothione:hydroperoxide oxidoreductase | N1,N8-Bis(glutathionyl)spermidine + Hydroperoxide <-> H2O + ROH + Trypanothione disulfide | cytosol | - | bcp | -

Genes: WP_002830947.1, CCO77_RS06725, CCO77_RS03020, CCO77_RS02955, bcp

Subsystem: Glutathione metabolism